One subsystem of YL31 (AGStecher/OMM12-Resource), a genome-scale metabolic model of Flavonifractor plautii: 5 reactions and 3 genes.

reaction | equation | compartment | EC | gene rule | PMID
Formate:tetrahydrofolate ligase (ADP-forming) | ATP + Formate + Tetrahydrofolate => Phosphate + ADP + 10-Formyltetrahydrofolate | cytosol | 6.3.4.3 | QQR05783_1 | -
5,10-Methenyltetrahydrofolate 5-hydrolase(decyclizing) | H2O + 5-10-Methenyltetrahydrofolate <=> H+ + 10-Formyltetrahydrofolate | cytosol | 3.5.4.9 | QQR05780_1 | -
5,10-methylenetetrahydrofolate:NADP+ oxidoreductase | NADP + 5-10-Methylenetetrahydrofolate <=> NADPH + 5-10-Methenyltetrahydrofolate | cytosol | 1.5.1.5 | QQR05780_1 | -
5-methyltetrahydrofolate:NADP+ oxidoreductase | H+ + NADPH + 5-10-Methylenetetrahydrofolate => NADP + 5-Methyltetrahydrofolate | cytosol | 1.5.1.20, 1.1.1.171 | QQR05684_1 | -
5-methyltetrahydrofolate:NAD+ oxidoreductase | H+ + NADH + 5-10-Methylenetetrahydrofolate => NAD + 5-Methyltetrahydrofolate | cytosol | 1.5.1.20, 1.1.1.171 | QQR05684_1 | -

Subsystem: LWP-GS